Protein processing in endoplasmic reticulum - Achromobacter xylosoxidans NH44784-1996
KEGG pathway axo04141
Organism: Achromobacter xylosoxidans NH44784-1996 (Prokaryotes > Bacteria > Betaproteobacteria > Achromobacter)
Derived from the reference map by orthology, which does not show that the pathway is active here.
Class: Genetic Information Processing > Folding, sorting and degradation

Genes:
* NH44784_027891: Chaperone protein HtpG [K04079]
* NH44784_047571: Molecular chaperone (small heat shock protein [K13993]
* NH44784_054131: Molecular chaperone (small heat shock protein [K13993]
* NH44784_054141: putative heat shock HSP20-related protein [K13993]
